One subsystem of Lactobacillus_reuteri_MM2_3_ (opencobra/cobratoolbox), a genome-scale metabolic model of Limosilactobacillus reuteri MM2-3: 25 reactions and 15 genes.

1. Carbamoyl-Phosphate Synthase (Glutamine-Hydrolysing), EC 6.3.5.5
   2 ATP + L-glutamine + H2O + Bicarbonate => 2 ADP + Carbamoyl phosphate + L-glutamate(1-) + 2 H+ + phosphate  (cytosol)
   Genes: (585517.3.peg.491 and 585517.3.peg.492) or (585517.3.peg.844 and 585517.3.peg.845)

2. aspartate carbamoyltransferase, EC 2.1.3.2
   L-aspartate(1-) + Carbamoyl phosphate => N-Carbamoyl-L-aspartate + H+ + phosphate  (cytosol)
   Genes: 585517.3.peg.527

3. Dihydroorotase, EC 3.5.2.3
   (S)-dihydroorotate + H2O <=> N-Carbamoyl-L-aspartate + H+  (cytosol)
   Genes: 585517.3.peg.528

4. CTP Synthase (Glutamine), EC 6.3.4.2
   ATP + L-glutamine + H2O + UTP => ADP + CTP + L-glutamate(1-) + 2 H+ + phosphate  (cytosol)
   Genes: 585517.3.peg.1616

5. dihydoorotic acid dehydrogenase (quinone8)
   (S)-dihydroorotate + Ubiquinone-8 => Orotate + Ubiquinol-8  (cytosol)
   Genes: 585517.3.peg.529

6. Orotidine-5-phosphate pyrophosphate phosphoribosyltransferase
   Orotate + 5-Phospho-alpha-D-ribose 1-diphosphate => Orotidine 5-phosphate + Diphosphate  (cytosol)
   Genes: 585517.3.peg.531

7. Orotidine-5-Phosphate Decarboxylase, EC 4.1.1.23
   H+ + Orotidine 5-phosphate => CO2 + UMP  (cytosol)
   Genes: 585517.3.peg.530

8. dihydroorotic acid (menaquinone-8)
   (S)-dihydroorotate + Menaquinone 8 => Menaquinol 8 + Orotate  (cytosol)
   Genes: 585517.3.peg.529

9. Fumarate dependent DHORD, EC 1.3.98.1
   (S)-dihydroorotate + Fumarate => Orotate + Succinate  (cytosol)

10. (S)-Dihydroorotateoxygen oxidoreductase, EC 1.3.99.11
   (S)-dihydroorotate + O2 => Hydrogen peroxide + Orotate  (cytosol)
   Genes: 585517.3.peg.529

11. Uridine Kinase (ATP:Uridine), EC 2.7.1.213, 2.7.1.48
   ATP + Uridine => ADP + H+ + UMP  (cytosol)
   Genes: 585517.3.peg.1755

12. cytidine kinase (dCTP:Cytidine)
   Cytidine + dCTP => CMP + dCDP + H+  (cytosol)
   Genes: 585517.3.peg.1755

13. cytidine kinase (dUTP:Cytidine)
   Cytidine + dUTP => CMP + dUDP + H+  (cytosol)
   Genes: 585517.3.peg.1755

14. cytidine kinase (dATP:Cytidine)
   Cytidine + dATP => CMP + dADP + H+  (cytosol)
   Genes: 585517.3.peg.1755

15. cytidine kinase (dGTP:Cytidine)
   Cytidine + dGTP => CMP + dGDP + H+  (cytosol)
   Genes: 585517.3.peg.1755

16. cytidine kinase (dTTP:Cytidine)
   Cytidine + dTTP => CMP + dTDP + H+  (cytosol)
   Genes: 585517.3.peg.1755

17. uridine kinase (GTP:Uridine), EC 2.7.1.48
   GTP + Uridine => GDP + H+ + UMP  (cytosol)
   Genes: 585517.3.peg.1755

18. Urik3, EC 2.7.1.48
   ITP(3-) + Uridine => H+ + IDP(3-) + UMP  (cytosol)
   Genes: 585517.3.peg.1755

19. uridine kinase (UTP:Uridine)
   Uridine + UTP => H+ + UDP + UMP  (cytosol)
   Genes: 585517.3.peg.1755

20. uridine kinase (dCTP:Uridine)
   dCTP + Uridine => dCDP + H+ + UMP  (cytosol)
   Genes: 585517.3.peg.1755

21. uridine kinase (dUTP:Uridine)
   dUTP + Uridine => dUDP + H+ + UMP  (cytosol)
   Genes: 585517.3.peg.1755

22. uridine kinase (dATP:Uridine)
   dATP + Uridine => dADP + H+ + UMP  (cytosol)
   Genes: 585517.3.peg.1755

23. uridine kinase (dGTP:Uridine)
   dGTP + Uridine => dGDP + H+ + UMP  (cytosol)
   Genes: 585517.3.peg.1755

24. uridine kinase (dTTP:Uridine)
   dTTP + Uridine => dTDP + H+ + UMP  (cytosol)
   Genes: 585517.3.peg.1755

25. yUMP synthetase
   alpha-D-Ribose 5-phosphate + uracil <=> H2O + Pseudouridine 5-phosphate  (cytosol)
   Genes: (585517.3.peg.1339 and 585517.3.peg.648) or (585517.3.peg.1396 and 585517.3.peg.843)

Genes: 585517.3.peg.527, 585517.3.peg.491, 585517.3.peg.492, 585517.3.peg.844, 585517.3.peg.845, 585517.3.peg.1616, 585517.3.peg.529, 585517.3.peg.528, 585517.3.peg.530, 585517.3.peg.531, 585517.3.peg.1755, 585517.3.peg.1339, 585517.3.peg.648, 585517.3.peg.1396, 585517.3.peg.843

Subsystem: Pyrimidine synthesis